Model Exported from COBRA Toolbox (emilpaulitz/PCM): Phenylalanine, tyrosine and tryptophan biosynthesis
Organism: an organism or community that the file does not name
43 reactions and 22 genes.

1. AGN dehydratase, EC 4.2.1.91
   H+, proton + Arogenate + 1.7 prot_G00027 → H2O, water + CO2, carbon dioxide + Phenylalanine  (chloroplast)
   Genes: ATBla_1_1G17120
   Rhea 12536, 12537; KEGG R00691; MetaNetX MNXR95958

2. prephenate hydro-lyase (decarboxylating; phenylpyruvate-forming) (reversible), EC 4.2.1.91, 4.2.1.51
   H2O, water + Phenylpyruvate + CO2, carbon dioxide + 1.7 prot_G00027 → H+, proton + Prephenate  (chloroplast)
   Genes: ATBla_1_1G17120
   Rhea 21648, 21649; KEGG R01373; MetaNetX MNXR151441

3. AGN dehydratase, EC 4.2.1.91
   H+, proton + Arogenate + 1.75027 prot_G00613 → H2O, water + CO2, carbon dioxide + Phenylalanine  (chloroplast)
   Genes: ATBla_1_2G27290
   Rhea 12536, 12537; KEGG R00691; MetaNetX MNXR95958

4. prephenate hydro-lyase (decarboxylating; phenylpyruvate-forming) (reversible), EC 4.2.1.91, 4.2.1.51
   H2O, water + Phenylpyruvate + CO2, carbon dioxide + 1.75027 prot_G00613 → H+, proton + Prephenate  (chloroplast)
   Genes: ATBla_1_2G27290
   Rhea 21648, 21649; KEGG R01373; MetaNetX MNXR151441

5. AGN dehydratase, EC 4.2.1.91
   H+, proton + Arogenate + 1.60364 prot_G00829 → H2O, water + CO2, carbon dioxide + Phenylalanine  (chloroplast)
   Genes: ATBla_1_3G16850
   Rhea 12536, 12537; KEGG R00691; MetaNetX MNXR95958

6. prephenate hydro-lyase (decarboxylating; phenylpyruvate-forming) (reversible), EC 4.2.1.91, 4.2.1.51
   H2O, water + Phenylpyruvate + CO2, carbon dioxide + 1.60364 prot_G00829 → H+, proton + Prephenate  (chloroplast)
   Genes: ATBla_1_3G16850
   Rhea 21648, 21649; KEGG R01373; MetaNetX MNXR151441

7. AGN dehydratase, EC 4.2.1.91
   H+, proton + Arogenate + 1.74148 prot_G01271 → H2O, water + CO2, carbon dioxide + Phenylalanine  (chloroplast)
   Genes: ATBla_1_5G29490
   Rhea 12536, 12537; KEGG R00691; MetaNetX MNXR95958

8. prephenate hydro-lyase (decarboxylating; phenylpyruvate-forming) (reversible), EC 4.2.1.91, 4.2.1.51
   H2O, water + Phenylpyruvate + CO2, carbon dioxide + 1.74148 prot_G01271 → H+, proton + Prephenate  (chloroplast)
   Genes: ATBla_1_5G29490
   Rhea 21648, 21649; KEGG R01373; MetaNetX MNXR151441

9. prephenate hydro-lyase (decarboxylating; phenylpyruvate-forming), EC 4.2.1.91, 4.2.1.51
   H+, proton + Prephenate + 64.8125 prot_G00027 → H2O, water + Phenylpyruvate + CO2, carbon dioxide  (chloroplast)
   Genes: ATBla_1_1G17120
   Rhea 21648, 21649; KEGG R01373; MetaNetX MNXR151441

10. L-Phenylalanine:2-oxoglutarate aminotransferase (reversible), EC 2.6.1.1, 2.6.1.9
   Glutamate + Phenylpyruvate + 0.0205236 prot_G00554 → alpha-Ketoglutarate, 2-Oxoglutarate + Phenylalanine  (chloroplast)
   Genes: ATBla_1_2G22170
   Rhea 25152, 25153; KEGG R00694; MetaNetX MNXR126234

11. L-Phenylalanine:2-oxoglutarate aminotransferase, EC 2.6.1.1, 2.6.1.9
   alpha-Ketoglutarate, 2-Oxoglutarate + Phenylalanine + 0.0205236 prot_G00554 → Glutamate + Phenylpyruvate  (chloroplast)
   Genes: ATBla_1_2G22170
   Rhea 25152, 25153; KEGG R00694; MetaNetX MNXR126234

12. L-Phenylalanine:2-oxoglutarate aminotransferase (reversible), EC 2.6.1.1, 2.6.1.9
   Glutamate + Phenylpyruvate + 0.0206248 prot_G01176 → alpha-Ketoglutarate, 2-Oxoglutarate + Phenylalanine  (chloroplast)
   Genes: ATBla_1_4G38830
   Rhea 25152, 25153; KEGG R00694; MetaNetX MNXR126234

13. L-Phenylalanine:2-oxoglutarate aminotransferase, EC 2.6.1.1, 2.6.1.9
   alpha-Ketoglutarate, 2-Oxoglutarate + Phenylalanine + 0.0206248 prot_G01176 → Glutamate + Phenylpyruvate  (chloroplast)
   Genes: ATBla_1_4G38830
   Rhea 25152, 25153; KEGG R00694; MetaNetX MNXR126234

14. L-arogenate:2-oxoglutarate aminotransferase (reversible), EC 2.6.1.79
   Glutamate + Prephenate + 0.196343 prot_G00554 → alpha-Ketoglutarate, 2-Oxoglutarate + Arogenate  (chloroplast)
   Genes: ATBla_1_2G22170
   Rhea 22880, 22881; KEGG R07276; MetaNetX MNXR149850

15. L-arogenate:2-oxoglutarate aminotransferase, EC 2.6.1.79
   alpha-Ketoglutarate, 2-Oxoglutarate + Arogenate + 0.0589028 prot_G00554 → Glutamate + Prephenate  (chloroplast)
   Genes: ATBla_1_2G22170
   Rhea 22880, 22881; KEGG R07276; MetaNetX MNXR149850

16. prephenate hydro-lyase (decarboxylating; phenylpyruvate-forming), EC 4.2.1.91, 4.2.1.51
   H+, proton + Prephenate + 66.7292 prot_G00613 → H2O, water + Phenylpyruvate + CO2, carbon dioxide  (chloroplast)
   Genes: ATBla_1_2G27290
   Rhea 21648, 21649; KEGG R01373; MetaNetX MNXR151441

17. prephenate hydro-lyase (decarboxylating; phenylpyruvate-forming), EC 4.2.1.91, 4.2.1.51
   H+, proton + Prephenate + 61.1389 prot_G00829 → H2O, water + Phenylpyruvate + CO2, carbon dioxide  (chloroplast)
   Genes: ATBla_1_3G16850
   Rhea 21648, 21649; KEGG R01373; MetaNetX MNXR151441

18. prephenate hydro-lyase (decarboxylating; phenylpyruvate-forming), EC 4.2.1.91, 4.2.1.51
   H+, proton + Prephenate + 66.3941 prot_G01271 → H2O, water + Phenylpyruvate + CO2, carbon dioxide  (chloroplast)
   Genes: ATBla_1_5G29490
   Rhea 21648, 21649; KEGG R01373; MetaNetX MNXR151441

19. Chorismate pyruvatemutase (reversible), EC 5.4.99.5
   Prephenate + 9.46846e-05 prot_G00951 → Chorismate  (chloroplast)
   Genes: ATBla_1_3G38100
   Rhea 13897, 13898; KEGG R01715; MetaNetX MNXR153200

20. Chorismate pyruvate-lyase (amino-accepting), EC 4.1.3.27
   Glutamine + Chorismate + 28.0709 prot_G00608 + 26.6169 prot_G01302 + 14.5216 prot_Q9FJM5 + 12.636 prot_Q9FXK1 → Pyruvate + Glutamate + H+, proton + Anthranilate  (chloroplast)
   Genes: ATBla_1_2G29060 and ATBla_1_5G14530 and At1g24807 and At5g57890
   Rhea 21732, 21733; KEGG R00986; MetaNetX MNXR95843
   Note: GPR curated from Uniprot stating that this enzyme is aheterotetramer, and a phylogenetic tree from an MSA of allgenes from KEGG associated to this reaction to find out whichof the genes not manually curated in Uniprot is an isoform ofwhich manually curated subunit.

21. prephenate:NADP+ oxidoreductase(decarboxylating), EC 1.3.1.13
   Nicotinamide adenine dinucleotide phosphate + H+, proton + Prephenate + 0.44804 prot_standard → Nicotinamide adenine dinucleotide phosphate - reduced + 3-(4-Hydroxyphenyl)pyruvate + CO2, carbon dioxide  (chloroplast)
   Rhea 21640, 21641; KEGG R01730; MetaNetX MNXR146106
   Note: Imported from aragem model, gpr from Uniprot

22. (1S,2R)-1-C-(indol-3-yl)glycerol 3-phosphate D-glyceraldehyde-3-phosphate-lyase (reversible), EC 4.2.1.20, 4.1.2.8
   2 H+, proton + Glyceraldehyde 3-phosphate + Indole + 1095.28 prot_G00932 + 1706.23 prot_G00980 → Indoleglycerol phosphate  (chloroplast)
   Genes: ATBla_1_3G50200 and ATBla_1_4G34000
   Rhea 14081, 14082; KEGG R02340; MetaNetX MNXR151536

23. (1S,2R)-1-C-(indol-3-yl)glycerol 3-phosphate D-glyceraldehyde-3-phosphate-lyase, EC 4.2.1.20, 4.1.2.8
   Indoleglycerol phosphate + 494.642 prot_G00932 + 770.556 prot_G00980 → 2 H+, proton + Glyceraldehyde 3-phosphate + Indole  (chloroplast)
   Genes: ATBla_1_3G50200 and ATBla_1_4G34000
   Rhea 14081, 14082; KEGG R02340; MetaNetX MNXR151536

24. (1S,2R)-1-C-(indol-3-yl)glycerol 3-phosphate D-glyceraldehyde-3-phosphate-lyase (reversible), EC 4.2.1.20, 4.1.2.8
   2 H+, proton + Glyceraldehyde 3-phosphate + Indole + 1095.28 prot_G00932 + 1683.57 prot_G01437 → Indoleglycerol phosphate  (chloroplast)
   Genes: ATBla_1_3G50200 and ATBla_1_5G53570
   Rhea 14081, 14082; KEGG R02340; MetaNetX MNXR151536

25. (1S,2R)-1-C-(indol-3-yl)glycerol 3-phosphate D-glyceraldehyde-3-phosphate-lyase, EC 4.2.1.20, 4.1.2.8
   Indoleglycerol phosphate + 494.642 prot_G00932 + 760.323 prot_G01437 → 2 H+, proton + Glyceraldehyde 3-phosphate + Indole  (chloroplast)
   Genes: ATBla_1_3G50200 and ATBla_1_5G53570
   Rhea 14081, 14082; KEGG R02340; MetaNetX MNXR151536

26. N-(5-Phospho-beta-D-ribosyl)anthranilate ketol-isomerase, EC 5.3.1.24
   3 H+, proton + N-(5-Phospho-D-ribosyl)anthranilate + 0.0587094 prot_G00192 → 1-(2-Carboxyphenylamino)-1-deoxy-D-ribulose 5-phosphate  (chloroplast)
   Genes: ATBla_1_1G36180
   Rhea 21540, 21541; KEGG R03509; MetaNetX MNXR103156

27. 1-(2-Carboxyphenylamino)-1-deoxy-D-ribulose-5-phosphate carboxy-lyase(cyclizing), EC 4.1.1.48
   1-(2-Carboxyphenylamino)-1-deoxy-D-ribulose 5-phosphate + 0.44804 prot_standard → H2O, water + Indoleglycerol phosphate + CO2, carbon dioxide  (chloroplast)
   Rhea 23476, 23477; KEGG R03508; MetaNetX MNXR145290

28. L-serine hydro-lyase [adding 1-C-(indol-3-yl)glycerol 3-phosphate; L-tryptophan and glyceraldehyde-3-phosphate-forming], EC 4.2.1.20
   Indoleglycerol phosphate + Serine + 127.782 prot_G00932 + 199.06 prot_G00980 → H2O, water + L-Tryptophan + 2 H+, proton + Glyceraldehyde 3-phosphate  (chloroplast)
   Genes: ATBla_1_3G50200 and ATBla_1_4G34000
   Rhea 10532, 10533; KEGG R02722; MetaNetX MNXR146414

29. N-(5-Phospho-beta-D-ribosyl)anthranilate ketol-isomerase, EC 5.3.1.24
   3 H+, proton + N-(5-Phospho-D-ribosyl)anthranilate + 0.0539722 prot_G01292 → 1-(2-Carboxyphenylamino)-1-deoxy-D-ribulose 5-phosphate  (chloroplast)
   Genes: ATBla_1_5G14410
   Rhea 21540, 21541; KEGG R03509; MetaNetX MNXR103156

30. L-serine hydro-lyase [adding 1-C-(indol-3-yl)glycerol 3-phosphate; L-tryptophan and glyceraldehyde-3-phosphate-forming], EC 4.2.1.20
   Indoleglycerol phosphate + Serine + 127.782 prot_G00932 + 196.417 prot_G01437 → H2O, water + L-Tryptophan + 2 H+, proton + Glyceraldehyde 3-phosphate  (chloroplast)
   Genes: ATBla_1_3G50200 and ATBla_1_5G53570
   Rhea 10532, 10533; KEGG R02722; MetaNetX MNXR146414

31. L-serine hydro-lyase (adding indole; L-tryptophan-forming), EC 4.2.1.20
   Indole + Serine + 1095.28 prot_G00932 + 1706.23 prot_G00980 → H2O, water + L-Tryptophan  (chloroplast)
   Genes: ATBla_1_3G50200 and ATBla_1_4G34000
   Rhea 26434, 26435; KEGG R00674; MetaNetX MNXR146597

32. L-serine hydro-lyase (adding indole; L-tryptophan-forming), EC 4.2.1.20
   Indole + Serine + 1095.28 prot_G00932 + 1683.57 prot_G01437 → H2O, water + L-Tryptophan  (chloroplast)
   Genes: ATBla_1_3G50200 and ATBla_1_5G53570
   Rhea 26434, 26435; KEGG R00674; MetaNetX MNXR146597

33. N-(5-Phospho-D-ribosyl)anthranilate:pyrophosphate phosphoribosyl-transferase (reversible), EC 2.4.2.18
   Anthranilate + 5-Phosphoribosyl 1-pyrophosphate + 2.42304 prot_G01259 → Diphosphate, Pyrophosphate + N-(5-Phospho-D-ribosyl)anthranilate  (chloroplast)
   Genes: ATBla_1_5G25730
   Rhea 11768, 11769; KEGG R01073; MetaNetX MNXR190678

34. N-(5-Phospho-D-ribosyl)anthranilate:pyrophosphate phosphoribosyl-transferase, EC 2.4.2.18
   Diphosphate, Pyrophosphate + N-(5-Phospho-D-ribosyl)anthranilate + 2.42304 prot_G01259 → Anthranilate + 5-Phosphoribosyl 1-pyrophosphate  (chloroplast)
   Genes: ATBla_1_5G25730
   Rhea 11768, 11769; KEGG R01073; MetaNetX MNXR190678

35. Chorismate pyruvate-lyase (amino-accepting), EC 4.1.3.27
   Glutamine + Chorismate + 28.0709 prot_G00608 + 26.6169 prot_G01302 + 11.8257 prot_Q9FE37 + 14.5216 prot_Q9FJM5 → Pyruvate + Glutamate + H+, proton + Anthranilate  (chloroplast)
   Genes: ATBla_1_2G29060 and ATBla_1_5G14530 and At1g24909 and At5g57890
   Rhea 21732, 21733; KEGG R00986; MetaNetX MNXR95843
   Note: GPR curated from Uniprot stating that this enzyme is aheterotetramer, and a phylogenetic tree from an MSA of allgenes from KEGG associated to this reaction to find out whichof the genes not manually curated in Uniprot is an isoform ofwhich manually curated subunit.

36. Chorismate pyruvate-lyase (amino-accepting), EC 4.1.3.27
   Glutamine + Chorismate + 28.0709 prot_G00608 + 26.6169 prot_G01302 + 14.5881 prot_Q42565 + 14.5216 prot_Q9FJM5 → Pyruvate + Glutamate + H+, proton + Anthranilate  (chloroplast)
   Genes: ATBla_1_2G29060 and ATBla_1_5G14530 and At1g25220 and At5g57890
   Rhea 21732, 21733; KEGG R00986; MetaNetX MNXR95843
   Note: GPR curated from Uniprot stating that this enzyme is aheterotetramer, and a phylogenetic tree from an MSA of allgenes from KEGG associated to this reaction to find out whichof the genes not manually curated in Uniprot is an isoform ofwhich manually curated subunit.

37. Chorismate pyruvate-lyase (amino-accepting), EC 4.1.3.27
   Glutamine + Chorismate + 31.5484 prot_A0A1I9LMN9 + 28.0709 prot_G00608 + 14.5216 prot_Q9FJM5 + 12.636 prot_Q9FXK1 → Pyruvate + Glutamate + H+, proton + Anthranilate  (chloroplast)
   Genes: ATBla_1_2G29060 and At1g24807 and At3g55870 and At5g57890
   Rhea 21732, 21733; KEGG R00986; MetaNetX MNXR95843
   Note: GPR curated from Uniprot stating that this enzyme is aheterotetramer, and a phylogenetic tree from an MSA of allgenes from KEGG associated to this reaction to find out whichof the genes not manually curated in Uniprot is an isoform ofwhich manually curated subunit.

38. Chorismate pyruvate-lyase (amino-accepting), EC 4.1.3.27
   Glutamine + Chorismate + 31.5484 prot_A0A1I9LMN9 + 28.0709 prot_G00608 + 11.8257 prot_Q9FE37 + 14.5216 prot_Q9FJM5 → Pyruvate + Glutamate + H+, proton + Anthranilate  (chloroplast)
   Genes: ATBla_1_2G29060 and At1g24909 and At3g55870 and At5g57890
   Rhea 21732, 21733; KEGG R00986; MetaNetX MNXR95843
   Note: GPR curated from Uniprot stating that this enzyme is aheterotetramer, and a phylogenetic tree from an MSA of allgenes from KEGG associated to this reaction to find out whichof the genes not manually curated in Uniprot is an isoform ofwhich manually curated subunit.

39. Chorismate pyruvate-lyase (amino-accepting), EC 4.1.3.27
   Glutamine + Chorismate + 31.5484 prot_A0A1I9LMN9 + 28.0709 prot_G00608 + 14.5881 prot_Q42565 + 14.5216 prot_Q9FJM5 → Pyruvate + Glutamate + H+, proton + Anthranilate  (chloroplast)
   Genes: ATBla_1_2G29060 and At1g25220 and At3g55870 and At5g57890
   Rhea 21732, 21733; KEGG R00986; MetaNetX MNXR95843
   Note: GPR curated from Uniprot stating that this enzyme is aheterotetramer, and a phylogenetic tree from an MSA of allgenes from KEGG associated to this reaction to find out whichof the genes not manually curated in Uniprot is an isoform ofwhich manually curated subunit.

40. Chorismate pyruvatemutase, EC 5.4.99.5
   Chorismate + 2.43541e-05 prot_G00951 → Prephenate  (chloroplast)
   Genes: ATBla_1_3G38100
   Rhea 13897, 13898; KEGG R01715; MetaNetX MNXR153200

41. L-arogenate:2-oxoglutarate aminotransferase (reversible), EC 2.6.1.57, 2.6.1.78
   Aspartate + Prephenate + 0.217949 prot_Q9SIE1 → Oxaloacetate + Arogenate  (chloroplast)
   Genes: At2g22250
   Rhea 20445, 20446; KEGG R01731; MetaNetX MNXR147400
   Note: Imported from aragem model, gpr from Uniprot

42. L-arogenate:2-oxoglutarate aminotransferase, EC 2.6.1.57, 2.6.1.78
   Oxaloacetate + Arogenate + 0.0283333 prot_Q9SIE1 → Aspartate + Prephenate  (chloroplast)
   Genes: At2g22250
   Rhea 20445, 20446; KEGG R01731; MetaNetX MNXR147400
   Note: Imported from aragem model, gpr from Uniprot

43. L-arogenate:NADP+ oxidoreductase, EC 1.3.1.78
   Nicotinamide adenine dinucleotide phosphate + Arogenate + 0.111778 prot_G00159 → Nicotinamide adenine dinucleotide phosphate - reduced + L-Tyrosine + CO2, carbon dioxide  (chloroplast)
   Genes: ATBla_1_1G24490
   Rhea 15417, 15418; KEGG R00733; MetaNetX MNXR106659

Genes: ATBla_1_1G17120, ATBla_1_2G27290, ATBla_1_3G16850, ATBla_1_5G29490, ATBla_1_3G50200, ATBla_1_4G34000, ATBla_1_5G53570, ATBla_1_2G22170, ATBla_1_4G38830, ATBla_1_1G24490, ATBla_1_2G29060, ATBla_1_5G14530, At1g24807, At5g57890, At1g24909, At1g25220, At3g55870, ATBla_1_5G25730, ATBla_1_3G38100, At2g22250, ATBla_1_1G36180, ATBla_1_5G14410